# Phosphonate and phosphinate metabolism - Escherichia coli K-12 W3110
KEGG pathway ecj00440
Organism: Escherichia coli K-12 W3110 (Prokaryotes > Bacteria > Enterobacteria > Escherichia)
Genes are placed on KEGG's reference pathway by orthology. The organism may not use every step.
Class: Metabolism > Metabolism of other amino acids

Natural products containing carbon-phosphorous bonds, so-called C-P compounds, are derivatives of phosphonate and phosphinate with substitution of alkyl group for hydrogen of phosphorus-hydrogen bonds. C-P compounds have been found in many organisms, but only protists and bacteria, mostly Actinobacteria, have biosynthetic capacity. A common reaction in the biosynthetic pathway is C-P bond forming reaction from phosphoenolpyruvate (PEP) to phosphonopyruvate (PnPy) catalyzed by PEP phosphomutase. 2-Aminoethylphosphonate (AEP) is the most abundant C-P compound in the natural world. AEP derivatives include phosphonoprotein, phosphonoglycan, and phosphonolipid. Other known C-P compounds are bioactive substances used in medicine (antibiotics) and agriculture (herbicide) such as fosfomycin, FR-33289, rhizocticin, and bialaphos.

## Reactions
- Methylphosphonate => alpha-D-Ribose 1-methylphosphonate 5-triphosphate. ATP + Methylphosphonate <=> alpha-D-Ribose 1-methylphosphonate 5-triphosphate + Adenine (R10185, EC 2.7.8.37). Catalysed by alpha-D-ribose 1-methylphosphonate 5-triphosphate synthase subunit PhnL: phnL (JW4057); alpha-D-ribose 1-methylphosphonate 5-triphosphate synthase subunit PhnI: phnI (JW4060); alpha-D-ribose 1-methylphosphonate 5-triphosphate synthase subunit PhnH: phnH (JW4061); alpha-D-ribose 1-methylphosphonate 5-triphosphate synthase subunit PhnG: phnG (JW4062).
- alpha-D-Ribose 1-methylphosphonate 5-triphosphate => alpha-D-Ribose 1-methylphosphonate 5-phosphate. alpha-D-Ribose 1-methylphosphonate 5-triphosphate + H2O <=> alpha-D-Ribose 1-methylphosphonate 5-phosphate + Diphosphate (R10186, EC 3.6.1.63). Catalysed by alpha-D-ribose 1-methylphosphonate 5-triphosphate diphosphatase: phnM (JW4056).
- alpha-D-Ribose 1-methylphosphonate 5-phosphate => Methane + alpha-D-Ribose 1,2-cyclic phosphate 5-phosphate. alpha-D-Ribose 1-methylphosphonate 5-phosphate + S-Adenosyl-L-methionine + Reduced acceptor <=> alpha-D-Ribose 1,2-cyclic phosphate 5-phosphate + Methane + L-Methionine + 5'-Deoxyadenosine + Acceptor (R10204, EC 4.7.1.1). Catalysed by alpha-D-ribose 1-methylphosphonate 5-phosphate C-P lyase: phnJ (JW4059).
- alpha-D-Ribose 1,2-cyclic phosphate 5-phosphate => D-Ribose 1,5-bisphosphate. alpha-D-Ribose 1,2-cyclic phosphate 5-phosphate + H2O <=> D-Ribose 1,5-bisphosphate (R10205, EC 3.1.4.55). Catalysed by phosphoribosyl 1,2-cyclic phosphate phosphodiesterase: phnP (JW4053).
- 2-Aminoethylphosphonate => 2-Acetamidoethylphosphonate. Acetyl-CoA + 2-Aminoethylphosphonate <=> 2-Acetamidoethylphosphonate + CoA (R11479, EC 2.3.1.280). Catalysed by (aminoalkyl)phosphonate N-acetyltransferase / [protein]-L-lysine N-acetyltransferase: phnO (JW4054).

## Compounds on the reference map, across all species
Pyruvate; Acetate; Glycine; Formate; Phosphoenolpyruvate; Acetaldehyde; D-Ribose 5-phosphate; D-Ribose 1,5-bisphosphate; Methane; 3-Phosphonopyruvate; Phosphonoacetaldehyde; 2-Aminoethylphosphonate; L-Phosphinothricin; 2-Amino-3-phosphonopropanoate; CMP-2-aminoethylphosphonate; CMP-N-trimethyl-2-aminoethylphosphonate; Diacylglyceryl-2-aminoethylphosphonate; Diacylglyceryl-N-trimethyl-2-aminoethylphosphonate; Lipophosphonoglycan; (2-Amino-1-hydroxyethyl)phosphonate; N-Monomethyl-2-aminoethylphosphonate; N-Dimethyl-2-aminoethylphosphonate; Ceramide 2-aminoethylphosphonate; Phosphonoacetate; Ciliatocholate; 1-Carboxyvinyl carboxyphosphonate; 3-(Hydrohydroxyphosphoryl)pyruvate; 2-Hydroxyethylphosphonate; Hydroxymethylphosphonate; Phosphonoformate; Bialaphos; N-Trimethyl-2-aminoethylphosphonate; Rhizocticin B; 2-Oxo-4-phosphonobutanoate; FR 900098; Formylphosphonate; Rhizocticin A; Phosphonoformyl-CMP; 2-Phosphinomethylmalate; Deamino-alpha-keto-demethylphosphinothricin; N-Acetyldemethylphosphinothricin; N-Acetyldemethylphosphinothricin tripeptide; N-Acetylbialaphos; N-Acetylphosphinothricin; Rhizocticin C; Rhizocticin D; Demethylphosphinothricin; Methylphosphonate; alpha-D-Ribose 1-methylphosphonate 5-triphosphate; alpha-D-Ribose 1-methylphosphonate 5-phosphate; alpha-D-Ribose 1,2-cyclic phosphate 5-phosphate; D-Ribose 2,5-bisphosphate; 3-Phosphinomethylmalate; 2-Acetamidoethylphosphonate; N-Ethylacetamide; (R)-2-(Phosphonomethyl)malate; (1R)-(2-Amino-1-hydroxyethyl)phosphonate

## Related pathways
- Glycolysis / Gluconeogenesis; Pentose phosphate pathway; Glycine, serine and threonine metabolism
